# Proteasome - Rhodococcus sp. ZPP
KEGG pathway rhzp03050
Organism: Rhodococcus sp. ZPP (Prokaryotes > Bacteria > Actinomycetota > Rhodococcus)
Projected from a reference pathway through KEGG orthologs, so not all of it need apply to this organism.
Only part of this genome's gene assignments is listed here.
Class: Genetic Information Processing > Folding, sorting and degradation

[Genes]
- prcA (HYG77_01890): proteasome alpha subunit [K03432; EC 3.4.25.1]
- prcB (HYG77_01895): proteasome beta subunit [K03433; EC 3.4.25.1]
